Sulfur metabolism in an organism or community that the file does not name
Subsystem of SRR9220697.asm1 (Gibbons-Lab/2021_microbiome_course_data), a genome-scale metabolic model of an organism or community that the file does not name. It holds 3 reactions and 2 genes.
The model file names no subsystems; reactions are grouped by the subsystem or pathway that their identifiers have in BiGG, VMH, KEGG or MetaCyc, so a group may be only a fragment of its pathway.

1. Aminoacetaldehyde oxidation
   Aminoacetaldehyde + H2O + NAD+ <=> Glycine + 2 H+ + NADH  (cytosol)
   Genes: k141_22_72
   MetaNetX MNXR95752

2. Adenosine 5'-phosphosulfate reductase;, EC 1.8.4.10
   Adenosine 5'-phosphosulfate + Reduced thioredoxin => AMP + 2 H+ + Sulfite + Oxidized thioredoxin  (cytosol)
   Genes: k141_49_79
   KEGG R07176; MetaNetX MNXR95901

3. Metanesulfonate reductase  NADPH2, EC 1.8.2.2
   Methanethiol + 3 H2O + 3 NADP+ <=> 4 H+ + Methanesulfonate + 3 NADPH  (cytosol)
   MetaNetX MNXR101743